Aliivibrio_sp_A26_bc70_testmultiplegenomes (TheMEMOLab/SalmonMicrobialGenomeAtlas_SMGA): Glyoxylate and dicarboxylate metabolism
Organism: an organism or community that the file does not name
9 reactions and 11 genes.
The model file names no subsystems; reactions are grouped by the subsystem or pathway that their identifiers have in BiGG, VMH, KEGG or MetaCyc, so a group may be only a fragment of its pathway.

1. hydrogen peroxide hydrogen peroxide oxidoreductase (R_rxn00006), EC 1.11.1.21, 1.11.1.6
   2 H2O + O2 -> 2 Hydrogen peroxide  (cytosol)
   Genes: Aliivibrio_sp._A26_bc70__testmultiplegenomes.RAST.CDS.4255

2. 4 hydroxy 2 oxoglutarate glyoxylate lyase pyruvate forming (R_rxn00328), EC 4.1.3.16, 4.1.3.42
   4 Hydroxy 2 oxoglutarate <-> Pyruvate + Glyoxylate  (cytosol)
   Genes: (Aliivibrio_sp._A26_bc70__testmultiplegenomes.RAST.CDS.25 or Aliivibrio_sp._A26_bc70__testmultiplegenomes.RAST.CDS.2859 or Aliivibrio_sp._A26_bc70__testmultiplegenomes.RAST.CDS.1577 or Aliivibrio_sp._A26_bc70__testmultiplegenomes.RAST.CDS.3032) and (Aliivibrio_sp._A26_bc70__testmultiplegenomes.RAST.CDS.3032 or Aliivibrio_sp._A26_bc70__testmultiplegenomes.RAST.CDS.1577 or Aliivibrio_sp._A26_bc70__testmultiplegenomes.RAST.CDS.2859 or Aliivibrio_sp._A26_bc70__testmultiplegenomes.RAST.CDS.25)

3. Glycolate NAD plus oxidoreductase (R_rxn00512), EC 1.1.1.26, 1.1.1.29, 1.1.99.14
   H+ + Nicotinamide adenine dinucleotide - reduced + Glyoxylate -> Nicotinamide adenine dinucleotide + Glycolate  (cytosol)
   Genes: Aliivibrio_sp._A26_bc70__testmultiplegenomes.RAST.CDS.277

4. isocitrate glyoxylate lyase succinate forming (R_rxn00336), EC 4.1.3.1
   Isocitrate -> Glyoxylate + Succinate  (cytosol)
   Genes: Aliivibrio_sp._A26_bc70__testmultiplegenomes.RAST.CDS.706

5. 10 Formyltetrahydrofolate amidohydrolase (R_rxn00691), EC 3.5.1.10
   H2O + 10-Formyltetrahydrofolate -> H+ + Formate + 5,6,7,8-Tetrahydrofolate  (cytosol)
   Genes: Aliivibrio_sp._A26_bc70__testmultiplegenomes.RAST.CDS.981

6. Formate NAD plus oxidoreductase (R_rxn00371), EC 1.17.1.9, 1.2.1.2
   Nicotinamide adenine dinucleotide + Formate -> CO2 + Nicotinamide adenine dinucleotide - reduced  (cytosol)
   Genes: Aliivibrio_sp._A26_bc70__testmultiplegenomes.RAST.CDS.1427

7. 2 Phosphoglycolate phosphohydrolase (R_rxn00980), EC 3.1.3.18
   H2O + 2-Phosphoglycolate -> Phosphate + Glycolate  (cytosol)
   Genes: Aliivibrio_sp._A26_bc70__testmultiplegenomes.RAST.CDS.402

8. Glycerate NAD plus oxidoreductase (R_rxn01280), EC 1.1.1.60
   Nicotinamide adenine dinucleotide + glyc_R <-> H+ + Nicotinamide adenine dinucleotide - reduced + 2-Hydroxy-3-oxopropanoate  (cytosol)
   Genes: Aliivibrio_sp._A26_bc70__testmultiplegenomes.RAST.CDS.4039

9. Glycerate NADP plus oxidoreductase (R_rxn01281), EC 1.1.1.60
   Nicotinamide adenine dinucleotide phosphate + glyc_R <-> H+ + Nicotinamide adenine dinucleotide phosphate - reduced + 2-Hydroxy-3-oxopropanoate  (cytosol)
   Genes: Aliivibrio_sp._A26_bc70__testmultiplegenomes.RAST.CDS.4039

Genes: Aliivibrio_sp._A26_bc70__testmultiplegenomes.RAST.CDS.4255, Aliivibrio_sp._A26_bc70__testmultiplegenomes.RAST.CDS.25, Aliivibrio_sp._A26_bc70__testmultiplegenomes.RAST.CDS.2859, Aliivibrio_sp._A26_bc70__testmultiplegenomes.RAST.CDS.1577, Aliivibrio_sp._A26_bc70__testmultiplegenomes.RAST.CDS.3032, Aliivibrio_sp._A26_bc70__testmultiplegenomes.RAST.CDS.706, Aliivibrio_sp._A26_bc70__testmultiplegenomes.RAST.CDS.1427, Aliivibrio_sp._A26_bc70__testmultiplegenomes.RAST.CDS.277, Aliivibrio_sp._A26_bc70__testmultiplegenomes.RAST.CDS.981, Aliivibrio_sp._A26_bc70__testmultiplegenomes.RAST.CDS.402, Aliivibrio_sp._A26_bc70__testmultiplegenomes.RAST.CDS.4039